One subsystem of Model Exported from COBRA Toolbox (sybirg/S12_gem), a genome-scale metabolic model of an organism or community that the file does not name: 5 reactions and 5 genes.

- IMP + H2O <=> 5-formamido-1-(5-phospho-D-ribosyl)-imidazole-4-carboxamide in the unknownCompartment1. inosine monophosphate cyclohydrolase;IMP cyclohydrolase, encoded by RPPX_RS12625.
- 5-amino-1-(5-phospho-beta-D-ribosyl)imidazole + ATP + hydrogencarbonate => ADP + N5-carboxyaminoimidazole ribonucleotide + 2 H+ + phosphate in the unknownCompartment1. 5-(carboxyamino)imidazole ribonucleotide synthase, encoded by RPPX_RS09830.
- N5-carboxyaminoimidazole ribonucleotide => 5-amino-1-(5-phospho-D-ribosyl)imidazole-4-carboxylate in the unknownCompartment1. N5-carboxyaminoimidazole ribonucleotide mutase, encoded by RPPX_RS09825. PMID 8117684.
- ATP + L-aspartate + 5-amino-1-(5-phospho-D-ribosyl)imidazole-4-carboxylate => ADP + 5'-phosphoribosyl-4-(N-succinocarboxamide)-5-aminoimidazole + H+ + phosphate in the unknownCompartment1. phosphoribosylaminoimidazole-succinocarboxamide synthase;phosphoribosylamidoimidazole-succinocarboxamide synthetase, encoded by RPPX_RS02980.
- 5'-phosphoribosyl-4-(N-succinocarboxamide)-5-aminoimidazole <=> 5-amino-1-(5-phospho-D-ribosyl)imidazole-4-carboxamide + fumarate in the unknownCompartment1. adenylosuccinate lyase;SAICAR lyase;5'-phosphoribosyl-4-(N-succinocarboxamide)-5-aminoimidazole lyase, encoded by RPPX_RS00410.

Subsystem: inosine-5'-phosphate biosynthesis III